One subsystem of AGORA2 Streptococcus agalactiae FSL S3 170, a genome-scale metabolic model of Streptococcus agalactiae FSL S3 170, version 2.01: 23 reactions and 27 genes.

1. cystathionine b-lyase, EC 4.4.1.8
   L-cystathionine + H2O => L-homocysteine + Ammonium + Pyruvate  (cytosol)
   Genes: SAG0034_RS18595 or WP_000568321.1

2. Adenosylhomocysteinase, EC 3.3.1.1
   S-Adenosyl-L-homocysteine + H2O <=> Adenosine + L-homocysteine  (cytosol)
   Genes: SAG0034_RS17620 or WP_000158743.1 or WP_000128167.1

3. O-Acetyl-L-homoserine acetate-lyase, EC 2.5.1.49
   O-Acetyl-L-homoserine + Reduced thioredoxin + thiosulfate(2-) <=> Acetate + H+ + L-homocysteine + Sulfite + Oxidized thioredoxin  (cytosol)

4. cysteine synthase (Thiosulfate), EC 2.5.1.47
   O-Acetyl-L-serine + Reduced thioredoxin + thiosulfate(2-) <=> Acetate + L-cysteine + H+ + Sulfite + Oxidized thioredoxin  (cytosol)
   Genes: SAG0034_RS21300

5. Cysteine Desulfhydrase, EC 4.4.1.1
   L-cysteine + H2O => Hydrogen sulfide + Ammonium + Pyruvate  (cytosol)
   Genes: WP_000568321.1 or SAG0034_RS18595

6. cysteine synthase, EC 2.5.1.47
   O-Acetyl-L-serine + Hydrogen sulfide => Acetate + L-cysteine + H+  (cytosol)
   Genes: SAG0034_RS21300

7. 3-sulfolactate bisulfite-lyase
   3-Sulfolactate <=> H+ + Pyruvate + Sulfite  (cytosol)
   Genes: SAG0034_RS13615 or gloA [WP_001116199.1]

8. 3-Mercaptopyruvate:Cyanide Sulfurtransferase, EC 2.8.1.2
   3-mercaptopyruvate + Sulfite => Pyruvate + thiosulfate(2-)  (cytosol)
   Genes: SAG0034_RS12995

9. L-methionine-S-oxide reductase, reversible, EC 1.8.4.13, 1.8.4.14
   L-Methionine Sulfoxide + Reduced thioredoxin <=> H2O + L-methionine + Oxidized thioredoxin  (cytosol)
   Genes: SAG0034_RS19715

10. Methionine Adenosyltransferase, EC 2.5.1.6
   ATP + H2O + L-methionine => S-Adenosyl-L-methionine + phosphate + Diphosphate  (cytosol)
   Genes: SAG0034_RS14700 or SAG0034_RS13085

11. Methyltransferase, EC 2.1.1.-
   5 Methyltetrahydropteroyltri L glutamate + S-Adenosyl-L-homocysteine + H+ <=> S-Adenosyl-L-methionine + Tetrahydropteroyltri L glutamate  (cytosol)
   Genes: SAG0034_RS20610 or WP_000241574.1

12. S-adenosyl-L-methionine:S-adenosyl-L-methionine 3-amino-3-carboxypropyltransferase
   3 S-Adenosyl-L-methionine <=> 3 5-Methylthioadenosine + 4 H+ + Nicotianamine  (cytosol)
   Genes: SAG0034_RS21300

13. homocysteine S-methyltransferase, EC 2.1.1.10
   S-Adenosyl-L-methionine + L-homocysteine => S-Adenosyl-L-homocysteine + H+ + L-methionine  (cytosol)
   Genes: WP_000532338.1 or SAG0034_RS18705

14. S-adenosylhomocysteine nucleosidase reversible, EC 3.2.2.9
   S-Adenosyl-L-homocysteine + H2O <=> Adenine + S-Ribosyl-L-homocysteine  (cytosol)
   Genes: SAG0034_RS19605 and SAG0034_RS19605

15. S-ribosylhomocysteine cleavage enzyme, EC 4.4.1.21
   S-Ribosyl-L-homocysteine => 4,5-dihydroxy-2,3-pentanedione + L-homocysteine  (cytosol)
   Genes: SAG0034_RS21435 or WP_000159884.1

16. Homocysteine Methyltransferase, EC 2.1.1.10
   L-homocysteine + S-Methyl-L-methionine => H+ + 2 L-methionine  (cytosol)
   Genes: WP_000532338.1 or SAG0034_RS18705

17. 5-MethyltetrahydrofolateL-homocysteine S-methyltransferase, EC 2.1.1.13
   5-Methyltetrahydrofolate + L-homocysteine <=> H+ + L-methionine + 5,6,7,8-Tetrahydrofolate  (cytosol)

18. 5 methyltetrahydropteroyltriglutamate homocysteine S methyltransferase, EC 2.1.1.14
   5 Methyltetrahydropteroyltri L glutamate + L-homocysteine => L-methionine + Tetrahydropteroyltri L glutamate  (cytosol)
   Genes: WP_000241574.1 or SAG0034_RS20610

19. homoserine O-trans-acetylase, EC 2.3.1.31
   Acetyl-CoA + L-homoserine <=> O-Acetyl-L-homoserine + CoA  (cytosol)

20. 3-Mercaptolactate:NAD+ Oxidoreductase, EC 1.1.1.27
   3-Mercaptolactate + NAD+ <=> H+ + 3-mercaptopyruvate + NADH  (cytosol)
   Genes: QOR44_RS04470 [WP_000127487.1] or SAG0034_RS16470 or SAG0034_RS23065 or WP_000197054.1

21. 3-Mercaptopyruvate Sulfurtransferase, EC 2.8.1.2
   hydrogen cyanide + 3-mercaptopyruvate => H+ + Pyruvate + thiocyanate  (cytosol)
   Genes: SAG0034_RS12995

22. Serine acetyltransferase (EC 2.3.1.30)
   Acetyl-CoA + L-serine => O-Acetyl-L-serine + CoA  (cytosol)
   Genes: cysE [WP_000539954.1] or SAG0034_RS22165

23. L-Serine Ammonia-Lyase Ec:4.3.1.17
   L-serine => Ammonium + Pyruvate  (cytosol)
   Genes: SAG0034_RS21690 and SAG0034_RS21685

Subsystem: Methionine and cysteine metabolism